AGORA2 Staphylococcus epidermidis VCU045: Phenylalanine metabolism
Organism: Staphylococcus epidermidis VCU045
12 reactions and 14 genes.

reaction | equation | compartment | EC | gene rule | PMID
3-deoxy-D-arabino-heptulosonate 7-phosphate synthetase | D-Erythrose 4-phosphate + H2O + Phosphoenolpyruvate → 2-Dehydro-3-deoxy-D-arabino-heptonate 7-phosphate + phosphate | cytosol | 4.1.2.15 | unknown genes and SEVCU045_RS08875 | -
3-dehydroquinate synthase | 2-Dehydro-3-deoxy-D-arabino-heptonate 7-phosphate → 3-Dehydroquinate + phosphate | cytosol | 4.2.3.4 | SEVCU045_RS04440 or aroB [WP_001831320.1] | -
3-dehydroquinate dehydratase, irreversible | 3-Dehydroquinate → 3-Dehydroshikimate + H2O | cytosol | 4.2.1.10 | SEVCU045_RS09065 | -
shikimate dehydrogenase | 3-Dehydroshikimate + H+ + NADPH ⇌ NADP+ + Shikimate | cytosol | 1.1.1.25 | SEVCU045_RS03860 or WP_002469510.1 | -
shikimate kinase | ATP + Shikimate → ADP + H+ + Shikimate 5-phosphate | cytosol | 2.7.1.71 | 904321.3.1528_1.peg | -
3-phosphoshikimate 1-carboxyvinyltransferase | Phosphoenolpyruvate + Shikimate 5-phosphate ⇌ 5-O-(1-Carboxyvinyl)-3-phosphoshikimate + phosphate | cytosol | 2.5.1.19 | 904321.3.1460_6.peg | -
chorismate synthase | 5-O-(1-Carboxyvinyl)-3-phosphoshikimate → chorismate + phosphate | cytosol | 4.2.3.5 | 904321.3.1462.peg | -
chorismate mutase | chorismate → Prephenate | cytosol | 5.4.99.5 | 904321.3.528_10.peg | -
L-arogenate:2-oxoglutarate aminotransferase | L-Arogenate + Oxaloacetate ⇌ L-aspartate + Prephenate | cytosol | 2.6.1.57 | 904321.3.1803_21.peg or 904321.3.193_17_20.peg or 904321.3.193_17_20.peg | -
prephenate dehydratase | H+ + Prephenate → CO2 + H2O + keto-phenylpyruvate | cytosol | 4.2.1.51 | 904321.3.1774_13.peg | -
D-Phenylalanine:2-oxoglutarate aminotransferase | 2-Oxoglutarate + D-Phenylalanine ⇌ D-Glutamate + keto-phenylpyruvate | cytosol | - | dat [WP_001830829.1] | -
Phenylalanine Transaminase | 2-Oxoglutarate + L-phenylalanine ⇌ L-glutamate + keto-phenylpyruvate | cytosol | 2.6.1.1, 2.6.1.42, 2.6.1.5, 2.6.1.57, 2.6.1.58, 2.6.1.9 | 904321.3.1803_21.peg or 904321.3.193_17_20.peg or 904321.3.193_17_20.peg | -

Genes: 904321.3.528_10.peg, 904321.3.1462.peg, SEVCU045_RS08875, SEVCU045_RS04440, aroB, SEVCU045_RS09065, 904321.3.1803_21.peg, 904321.3.193_17_20.peg, dat, 904321.3.1774_13.peg, 904321.3.1460_6.peg, SEVCU045_RS03860, WP_002469510.1, 904321.3.1528_1.peg